One subsystem of 100884.0 (lanl/friendlyNets), a genome-scale metabolic model of Coprobacillus cateniformis: 11 reactions and 11 genes.
The model file names no subsystems; reactions are grouped by the subsystem or pathway that their identifiers have in BiGG, VMH, KEGG or MetaCyc, so a group may be only a fragment of its pathway.

reaction | equation | compartment | EC | gene rule | PMID
5-Amino-2-oxopentanoate:2-oxoglutarate aminotransferase | 2-Oxoglutarate + L-histidinol-phosphate <=> imidazole acetol-phosphate + L-Glutamate | cytosol | 2.6.1.9 | EFW03827.1 | -
1-(5-phospho-D-ribosyl)-ATP:diphosphate phospho-alpha-D-ribosyl-transferase | ATP + PRPP => Phosphoribosyl-ATP + PPi + H+ | cytosol | 2.4.2.17 | EFW05569.1 or EFW05570.1 | -
Phosphoribosyl-ATP pyrophosphohydrolase | H2O + Phosphoribosyl-ATP => PPi + 2 H+ + Phosphoribosyl-AMP | cytosol | 3.6.1.31 | EFW05576.1 | -
1-(5-phospho-D-ribosyl)-AMP 1,6-hydrolase | Phosphoribosyl-AMP + H2O <=> phosphoribosylformiminoaicar-phosphate | cytosol | 3.5.4.19 | EFW05576.1 | -
N-(5'-Phospho-D-ribosylformimino)-5-amino-1- (5''-phospho-D-ribosyl)-4-imidazolecarboxamide ketol-isomerase | H+ + phosphoribosylformiminoaicar-phosphate <=> phosphoribulosylformimino-AICAR-phosphate | cytosol | 5.3.1.16 | EFW05574.1 | -
Imidazole-glycerol-3-phosphate synthase | L-Glutamine + phosphoribulosylformimino-AICAR-phosphate => D-erythro-imidazol-glycerol-phosphate + L-Glutamate + 2 H+ + AICAR | cytosol | 2.4.2.-, 4.1.3.-, 4.3.2.10 | EFW05575.1 or EFW05573.1 | -
D-erythro-1-(Imidazol-4-yl)glycerol 3-phosphate hydro-lyase | D-erythro-imidazol-glycerol-phosphate => H2O + imidazole acetol-phosphate | cytosol | 4.2.1.19 | EFW05572.1 | -
L-Histidinol-phosphate phosphohydrolase | H2O + L-histidinol-phosphate => L-Histidinol + Phosphate | cytosol | 3.1.3.15 | EFW05430.1 | -
L-Histidinol:NAD+ oxidoreductase | NAD + L-Histidinol <=> L-Histidinal + NADH + H+ | cytosol | 1.1.1.23 | EFW05571.1 | -
L-Histidinal:NAD+ oxidoreductase | H2O + NAD + L-Histidinal => L-Histidine + NADH + 2 H+ | cytosol | 1.1.1.23 | EFW05571.1 | -
Imidazole acetaldehyde:NAD+ oxidoreductase | Imidazole acetaldehyde + H2O + NAD => 4-Imidazoleacetate + NADH + 2 H+ | cytosol | 1.2.1.3 | EFW04753.1 | -

Subsystem: Histidine metabolism